Transport, extracellular in Xenorhabdus bovienii SS-2004
Subsystem of KBase model GCF_000027225.1, a genome-scale metabolic model of Xenorhabdus bovienii SS-2004. It holds 5 reactions and 3 genes.
The model file names no subsystems; reactions are grouped by the subsystem or pathway that their identifiers have in BiGG, VMH, KEGG or MetaCyc, so a group may be only a fragment of its pathway.

- L-Proline [extracellular space] + Na+ [extracellular space] <-> L-Proline [cytosol] + Na+ [cytosol]. Na+/Proline-L symporter, encoded by XBJ1_RS08490.
- L-Lysine [extracellular space] + H+ [extracellular space] <-> L-Lysine [cytosol] + H+ [cytosol]. L-lysine reversible transport via proton symport, encoded by XBJ1_RS12145.
- 2 Phosphate [cytosol] + L-Fucose 1-phosphate [extracellular space] <-> 2 Phosphate [extracellular space] + L-Fucose 1-phosphate [cytosol]. Fucose 1-phosphate transport via phosphate antiport, encoded by XBJ1_RS13045.
- 2 Phosphate [cytosol] + D-mannose-6-phosphate [extracellular space] <-> 2 Phosphate [extracellular space] + D-mannose-6-phosphate [cytosol]. Mannose-6-phosphate transport via phosphate antiport, encoded by XBJ1_RS13045.
- Ca2+ [extracellular space] + H+ [cytosol] -> Ca2+ [cytosol] + H+ [extracellular space]. calcium transport in/out via proton antiporter (EC 2.A.19.-.-), no gene assigned.

Genes: XBJ1_RS08490, XBJ1_RS12145, XBJ1_RS13045